One subsystem of Model Exported from COBRA Toolbox (emilpaulitz/PCM), a genome-scale metabolic model of an organism or community that the file does not name: 3 reactions and 3 genes.

reaction | equation | compartment | EC | gene rule | PMID
13-lipoperoxidase | O2, oxygen [chloroplast] + [FA0101] FA 18:3(9Z,12Z,15Z) [chloroplastMembrane] + 0.381432 prot_G00114 [chloroplast] → [FA0200] FA 18:3;O2 [(9Z,11E,15Z)-(13S)-Hydroperoxyoctadeca-9,11,15-trienoate] [chloroplastMembrane] | several | 1.13.11.12 | ATAre_1_1G59240 | -
13-lipoperoxidase | O2, oxygen [chloroplast] + [FA0101] FA 18:3(9Z,12Z,15Z) [chloroplastMembrane] + 0.382153 prot_G00133 [chloroplast] → [FA0200] FA 18:3;O2 [(9Z,11E,15Z)-(13S)-Hydroperoxyoctadeca-9,11,15-trienoate] [chloroplastMembrane] | several | 1.13.11.12 | ATAre_1_1G63860 | -
13-lipoperoxidase | O2, oxygen [chloroplast] + [FA0101] FA 18:3(9Z,12Z,15Z) [chloroplastMembrane] + 0.372504 prot_G00688 [chloroplast] → [FA0200] FA 18:3;O2 [(9Z,11E,15Z)-(13S)-Hydroperoxyoctadeca-9,11,15-trienoate] [chloroplastMembrane] | several | 1.13.11.12 | ATAre_1_3G40840 | -

Subsystem: MetaCyc:alpha-linolenate metabolites biosynthesis